Membrane Lipid Metabolism in Bacillus subtilis subsp. subtilis str. 168
Subsystem of SwH2_transposed_filled_constrained (YahyaFarooqi/AntiGEM), a genome-scale metabolic model of Bacillus subtilis subsp. subtilis str. 168. It holds 17 reactions and 10 genes.
The model file names no subsystems; reactions are grouped by the subsystem or pathway that their identifiers have in BiGG, VMH, KEGG or MetaCyc, so a group may be only a fragment of its pathway.

1. Acetyl-CoA C-acyltransferase (butanoyl-CoA) (r), EC 2.3.1.9, 2.3.1.16
   Acetyl-CoA + Butanoyl-CoA <=> 3-Oxohexanoyl-CoA + Coenzyme A  (cytosol)
   Genes: fadA

2. 3-hydroxyacyl-CoA dehydrogenase (3-oxohexanoyl-CoA), EC 1.1.1.35, 1.1.1.211
   3-Oxohexanoyl-CoA + H+ + Nicotinamide adenine dinucleotide - reduced <=> (S)-3-Hydroxyhexanoyl-CoA + Nicotinamide adenine dinucleotide  (cytosol)
   Genes: fadN

3. 3-hydroxyacyl-CoA dehydratase (3-hydroxyhexanoyl-CoA), EC 4.2.1.17, 4.2.1.74
   (S)-3-Hydroxyhexanoyl-CoA <=> H2O + Trans-Hex-2-enoyl-CoA  (cytosol)
   Genes: fadB or ldeF

4. Acetyl-CoA C-acyltransferase (hexanoyl-CoA) (r), EC 2.3.1.9
   Acetyl-CoA + Hexanoyl-CoA (n-C6:0CoA) <=> 3-Oxooctanoyl-CoA + Coenzyme A  (cytosol)
   Genes: fadA

5. 3-hydroxyacyl-CoA dehydrogenase (3-oxooctanoyl-CoA), EC 1.1.1.35, 1.1.1.211
   3-Oxooctanoyl-CoA + H+ + Nicotinamide adenine dinucleotide - reduced <=> (S)-3-Hydroxyoctanoyl-CoA + Nicotinamide adenine dinucleotide  (cytosol)
   Genes: fadN

6. 3-hydroxyacyl-CoA dehydratase (3-hydroxyoctanoyl-CoA), EC 4.2.1.17, 4.2.1.74
   (S)-3-Hydroxyoctanoyl-CoA <=> H2O + Trans-Oct-2-enoyl-CoA  (cytosol)
   Genes: ldeF or fadB

7. Acetyl-CoA C-acyltransferase (octanoyl-CoA) (r), EC 2.3.1.9, 2.3.1.16
   Acetyl-CoA + Octanoyl-CoA (n-C8:0CoA) <=> 3-Oxodecanoyl-CoA + Coenzyme A  (cytosol)
   Genes: fadA

8. 3-hydroxyacyl-CoA dehydrogenase (3-oxodecanoyl-CoA), EC 1.1.1.35, 1.1.1.211
   3-Oxodecanoyl-CoA + H+ + Nicotinamide adenine dinucleotide - reduced <=> (S)-3-Hydroxydecanoyl-CoA + Nicotinamide adenine dinucleotide  (cytosol)
   Genes: fadN

9. 3-hydroxyacyl-CoA dehydratase (3-hydroxydecanoyl-CoA), EC 4.2.1.17, 4.2.1.74
   (S)-3-Hydroxydecanoyl-CoA <=> Trans-Dec-2-enoyl-CoA + H2O  (cytosol)
   Genes: ldeF or fadB

10. Acetyl-CoA C-acyltransferase (tetradecanoyl-CoA) (r), EC 2.3.1.9, 2.3.1.16, 2.3.1.155
   Acetyl-CoA + Tetradecanoyl-CoA (n-C14:0CoA) <=> 3-Oxohexadecanoyl-CoA + Coenzyme A  (cytosol)
   Genes: fadA

11. 3-hydroxyacyl-CoA dehydrogenase (3-oxohexadecanoyl-CoA), EC 1.1.1.35, 1.1.1.211
   3-Oxohexadecanoyl-CoA + H+ + Nicotinamide adenine dinucleotide - reduced <=> (S)-3-Hydroxyhexadecanoyl-CoA + Nicotinamide adenine dinucleotide  (cytosol)
   Genes: fadN

12. 3-hydroxyacyl-CoA dehydratase (3-hydroxyhexadecanoyl-CoA), EC 4.2.1.17, 4.2.1.74
   (S)-3-Hydroxyhexadecanoyl-CoA <=> H2O + Trans-Hexadec-2-enoyl-CoA  (cytosol)
   Genes: ldeF or fadB

13. Acetyl-CoA C-acetyltransferase, EC 2.3.1.9
   2 Acetyl-CoA <=> Acetoacetyl-CoA + Coenzyme A  (cytosol)
   Genes: mmgA

14. Acetyl-CoA carboxylase, EC 6.4.1.2
   Acetyl-CoA + ATP + Bicarbonate => ADP + H+ + Malonyl CoA + Phosphate  (cytosol)
   Genes: accA and accD and accB and accC and birA

15. 3-hydroxyacyl-CoA dehydrogenase (3-oxododecanoyl-CoA), EC 1.1.1.35, 1.1.1.211
   3-Oxododecanoyl-CoA + H+ + Nicotinamide adenine dinucleotide - reduced <=> (S)-3-Hydroxydodecanoyl-CoA + Nicotinamide adenine dinucleotide  (cytosol)
   Genes: fadN

16. 3-hydroxyacyl-CoA dehydrogenase (3-oxotetradecanoyl-CoA), EC 1.1.1.35, 1.1.1.211
   3-Oxotetradecanoyl-CoA + H+ + Nicotinamide adenine dinucleotide - reduced <=> (S)-3-Hydroxytetradecanoyl-CoA + Nicotinamide adenine dinucleotide  (cytosol)
   Genes: fadN

17. 3-hydroxyacyl-CoA dehydratase (3-hydroxytetradecanoyl-CoA), EC 4.2.1.17, 4.2.1.74
   (S)-3-Hydroxytetradecanoyl-CoA <=> H2O + Trans-Tetradec-2-enoyl-CoA  (cytosol)
   Genes: ldeF or fadB